Vitamin B6 metabolism in Gardnerella vaginalis
Subsystem of 2702.96 (emmamglass/bacterialvaginosis_interactions), a genome-scale metabolic model of Gardnerella vaginalis. It holds 6 reactions and 7 genes.
The model file names no subsystems; reactions are grouped by the subsystem or pathway that their identifiers have in BiGG, VMH, KEGG or MetaCyc, so a group may be only a fragment of its pathway.
The model names genes by KEGG entries, such as bde:BDP_0522. These are probably homologs, not this organism's own genes.

- 4-(Phosphonooxy)-threonine + 2-Oxoglutarate ⇌ 2-Oxo-3-hydroxy-4-phosphobutanoate + L-Glutamate in the cytosol. O-Phospho-4-hydroxy-L-threonine:2-oxoglutarate aminotransferase (EC 2.6.1.52), encoded by bde:BDP_0522.
- H2O + 4-(Phosphonooxy)-threonine → 4-Hydroxy-L-threonine + Phosphate in the cytosol. O-Phospho-4-hydroxy-L-threonine phospho-lyase (adding water) (EC 4.2.3.1), encoded by btp:D805_1740.
- Pyridoxol + ATP ⇌ Pyridoxine phosphate + ADP + H+ in the cytosol. 2.7.1.35 (Plastidal) (EC 2.7.1.-), encoded by sij:SCIP_0919.
- PM + ATP ⇌ Pyridoxamine phosphate + ADP + H+ in the cytosol. 2.7.1.35 (Plastidal), encoded by sij:SCIP_0919.
- NADP + Pyridoxol ⇌ NADPH + H+ + Pyridoxal in the cytosol. PYRIDOXINE-4-DEHYDROGENASE-RXN (EC 1.1.1.65), encoded by bsca:BBSC_0446 or bur:Bcep18194_B2855 or gma:AciX8_4547 or ppen:T256_03560.
- Pyridoxal + ATP ⇌ Pyridoxal phosphate + ADP + H+ in the cytosol. Rxnbwi-11.D (EC 2.7.1.35), encoded by sij:SCIP_0919.

Genes: bde:BDP_0522, btp:D805_1740, sij:SCIP_0919, bsca:BBSC_0446, bur:Bcep18194_B2855, gma:AciX8_4547, ppen:T256_03560